B_fragilis_NCTC9343 (cumbof/muODE): L-glutamine biosynthesis I
Organism: an organism or community that the file does not name
3 reactions and 1 gene.

- ATP + NH3 + L-Glutamate → H+ + ADP + Phosphate + L-Glutamine in the cytosol. L-Glutamate:ammonia ligase (ADP-forming) (EC 6.3.1.2), encoded by NC_003228_3_911.
- ATP + NH3 + Undecaprenyl-diphospho-N-acetylmuramoyl-(N-acetylglucosamine)-L-alanyl-D-glutamyl-L-lysyl-D-alanyl-D-alanine → H+ + ADP + Phosphate + Undecaprenyl-diphospho-N-acetylmuramoyl-(N-acetylglucosamine)-L-alanyl-D-glutaminyl-L-lysyl-D-alanyl-D-alanine in the cytosol. glutamine synthetase, putative (EC 6.3.1.2), encoded by NC_003228_3_911.
- ATP + NH3 + Undecaprenyl-diphospho-N-acetylmuramoyl--N-acetylglucosamine-L-ala-D-glu-meso-2-6-diaminopimeloyl-D-ala-D-ala → H+ + ADP + Phosphate + Undecaprenyl-diphospho-N-acetylmuramoyl-(N-acetylglucosamine)-L-alanyl-D-glutaminyl-meso-2,6-diaminopimeloyl-D-alanyl-D-alanine in the cytosol. glutamine synthetase, putative (EC 6.3.1.2), encoded by NC_003228_3_911.